One subsystem of AGORA2 Cronobacter sakazakii E764, a genome-scale metabolic model of Cronobacter sakazakii E764, version 2.01: 11 reactions and 23 genes.

- L-alanine ⇌ D-alanine in the cytosol. Alanine Racemase (EC 5.1.1.1), encoded by (UOK_RS0103320 or WP_038880219.1 or WP_007871374.1 or UOK_RS0113185) or (WP_007870587.1 or UOK_RS0101575).
- 2 D-alanine + ATP → ADP + D-Alanyl-D-alanine + H+ + phosphate in the cytosol. D-alanine--D-alanine ligase (EC 6.3.2.4), no gene assigned.
- D-alanine + FAD + H2O → FADH2 + Ammonium + Pyruvate in the cytosol. D-Amino acid dehydrogenase (EC 1.4.99.1), encoded by UOK_RS0113180 or WP_038880217.1.
- N-acetyl-L-aspartate(2-) + H2O → Acetate + L-aspartate in the cytosol. N-Acetyl-L-Aspartate Amidohydrolase (EC 3.5.1.15), encoded by UOK_RS0116195.
- L-aspartate + ATP + L-citrulline → AMP + N(omega)-(L-Arginino)succinate + H+ + Diphosphate in the cytosol. Argininosuccinate Synthase (EC 6.3.4.5), encoded by CsakCS931_RS15190 or UOK_RS0106060.
- N(omega)-(L-Arginino)succinate ⇌ L-arginine + Fumarate in the cytosol. Argininosuccinate Lyase (EC 4.3.2.1), encoded by UOK_RS0106055 or WP_007872175.1.
- L-aspartate + ATP + L-glutamine + H2O → AMP + L-asparagine + L-glutamate + H+ + Diphosphate in the cytosol. Asparagine Synthase (Glutamine-Hydrolysing) (EC 6.3.5.4), encoded by UOK_RS0118345.
- L-asparagine + H+ + Hydroxylamine ⇌ L-Aspartylhydroxamate + Ammonium in the cytosol. L-Asparagine:hydroxylamine gamma-aspartyltransferase, encoded by CsakCS931_RS10010.
- 2-Oxoglutarate + L-aspartate ⇌ L-glutamate + Oxaloacetate in the cytosol. Aspartate Transaminase (EC 2.6.1.1), encoded by WP_038880174.1 or UOK_RS0113240 or UOK_RS0119200 or UOK_RS0117165.
- L-aspartate + ATP + Ammonium → AMP + L-asparagine + H+ + Diphosphate in the cytosol. asparagine synthetase (EC 6.3.1.1), encoded by UOK_RS0107025 or asnA.
- L-aspartate → Fumarate + Ammonium in the cytosol. L-aspartase (EC 4.3.1.1), encoded by aspA or UOK_RS0103065.

Genes: UOK_RS0103320, WP_038880219.1, WP_007871374.1, UOK_RS0113185, WP_007870587.1, UOK_RS0101575, UOK_RS0106055, WP_007872175.1, CsakCS931_RS15190, UOK_RS0106060, UOK_RS0118345, UOK_RS0107025, asnA, aspA, UOK_RS0103065, WP_038880174.1, UOK_RS0113240, UOK_RS0119200, UOK_RS0117165, UOK_RS0113180, WP_038880217.1, CsakCS931_RS10010, UOK_RS0116195

Subsystem: Alanine and aspartate metabolism